SRR9206183.asm1 (Gibbons-Lab/2021_microbiome_course_data): Propanoate metabolism
Organism: an organism or community that the file does not name
4 reactions and 4 genes.
The model file names no subsystems; reactions are grouped by the subsystem or pathway that their identifiers have in BiGG, VMH, KEGG or MetaCyc, so a group may be only a fragment of its pathway.

- ATP + CoA + Propionate (n-C3:0) => AMP + Propanoyl-CoA + Diphosphate in the cytosol. Acetyl-CoA synthase (propionate) (EC 6.2.1.17), encoded by k141_121_41.
- CoA + Propionyladenylate <=> AMP + Propanoyl-CoA in the cytosol. PACPT_1, encoded by k141_121_41.
- ATP + Bicarbonate + Propanoyl-CoA => ADP + H+ + (S)-Methylmalonyl-CoA + Phosphate in the cytosol. Propionyl-CoA carboxylase (EC 6.4.1.3), encoded by k141_108_25 or k141_130_27 or k141_31_30.
- ATP + Propionate (n-C3:0) <=> Propionyladenylate + Diphosphate in the cytosol. APAT_1, encoded by k141_121_41.

Genes: k141_121_41, k141_108_25, k141_130_27, k141_31_30